# Base excision repair - Hydrogenophaga sp. ANAO-22
KEGG pathway hyda03410
Organism: Hydrogenophaga sp. ANAO-22 (Prokaryotes > Bacteria > Betaproteobacteria > Hydrogenophaga)
The steps and any description are KEGG's general ones. This genome's genes are matched to them by orthology.
Class: Genetic Information Processing > Replication and repair

Base excision repair (BER) is the predominant DNA damage repair pathway for the processing of small base lesions, derived from oxidation and alkylation damages. BER is normally defined as DNA repair initiated by lesion-specific DNA glycosylases and completed by either of the two sub-pathways: short-patch BER where only one nucleotide is replaced and long-patch BER where 2-13 nucleotides are replaced. Each sub-pathway of BER relies on the formation of protein complexes that assemble at the site of the DNA lesion and facilitate repair in a coordinated fashion. This process of complex formation appears to provide an increase in specificity and efficiency to the BER pathway, thereby facilitating the maintenance of genome integrity by preventing the accumulation of highly toxic repair intermediates.

## Genes
nth (ABSY19_25625): (GenBank) endonuclease III [K10773; EC 3.2.2.-, 4.2.99.18]
ABSY19_11330: uracil-DNA glycosylase [K03648; EC 3.2.2.27]
mutY (ABSY19_20185): (GenBank) A/G-specific adenine glycosylase [K03575; EC 3.2.2.31]
mutM (ABSY19_20175): (GenBank) bifunctional DNA-formamidopyrimidine glycosylase/DNA-(apurinic or apyrimidinic site) lyase [K10563; EC 3.2.2.23, 4.2.99.18]
ABSY19_02735: DNA-3-methyladenine glycosylase 2 family protein [K01247; EC 3.2.2.21]
ABSY19_05440: Ada metal-binding domain-containing protein [K13529; EC 3.2.2.21]
ABSY19_06945: DNA-3-methyladenine glycosylase I [K01246; EC 3.2.2.20]
ABSY19_16690: uracil-DNA glycosylase family protein [K21929; EC 3.2.2.27]
ABSY19_17935: UdgX family uracil-DNA binding protein [K21929; EC 3.2.2.27]
xth (ABSY19_03425): (GenBank) exodeoxyribonuclease III [K01142; EC 3.1.11.2]
ABSY19_12975: exodeoxyribonuclease III [K01142; EC 3.1.11.2]
polA (ABSY19_04830): (GenBank) DNA polymerase I [K02335; EC 2.7.7.7]
recJ (ABSY19_19695): (GenBank) single-stranded-DNA-specific exonuclease RecJ [K07462; EC 3.1.-.-]
ligA (ABSY19_27940): (GenBank) NAD-dependent DNA ligase LigA [K01972; EC 6.5.1.2]
